Pathway: Amino sugar and nucleotide sugar metabolism - Escherichia coli W
KEGG pathway elw00520
Organism: Escherichia coli W (Prokaryotes > Bacteria > Enterobacteria > Escherichia)
Projected from a reference pathway through KEGG orthologs, so not all of it need apply to this organism.
Class: Metabolism > Carbohydrate metabolism

[UDP-MurNAc biosynthesis, Fru-6P => UDP-MurNAc (module M00995, complete in this genome)]
1) D-Fructose 6-phosphate => D-Glucosamine 6-phosphate. L-Glutamine + D-Fructose 6-phosphate <=> L-Glutamate + D-Glucosamine 6-phosphate (R00768, EC 2.6.1.16). Catalysed by glutamine---fructose-6-phosphate transaminase (isomerizing): glmS (ECW_m4032).
2) D-Glucosamine 6-phosphate <=> alpha-D-Glucosamine 1-phosphate. alpha-D-Glucosamine 1-phosphate <=> D-Glucosamine 6-phosphate (R02060, EC 5.4.2.10). Catalysed by phosphoglucosamine mutase: glmM (ECW_m3448).
3) alpha-D-Glucosamine 1-phosphate => N-Acetyl-alpha-D-glucosamine 1-phosphate. Acetyl-CoA + alpha-D-Glucosamine 1-phosphate <=> CoA + N-Acetyl-alpha-D-glucosamine 1-phosphate (R05332, EC 2.3.1.157). Catalysed by bifunctional UDP-N-acetylglucosamine pyrophosphorylase / glucosamine-1-phosphate N-acetyltransferase: glmU (ECW_m4033).
4) N-Acetyl-alpha-D-glucosamine 1-phosphate => UDP-N-acetyl-alpha-D-glucosamine. UTP + N-Acetyl-alpha-D-glucosamine 1-phosphate <=> Diphosphate + UDP-N-acetyl-alpha-D-glucosamine (R00416, EC 2.7.7.23). Catalysed by bifunctional UDP-N-acetylglucosamine pyrophosphorylase / glucosamine-1-phosphate N-acetyltransferase: glmU.
5) UDP-N-acetyl-alpha-D-glucosamine => UDP-N-acetyl-3-(1-carboxyvinyl)-D-glucosamine. Phosphoenolpyruvate + UDP-N-acetyl-alpha-D-glucosamine <=> UDP-N-acetyl-3-(1-carboxyvinyl)-D-glucosamine + Orthophosphate (R00660, EC 2.5.1.7). Catalysed by UDP-N-acetylglucosamine 1-carboxyvinyltransferase: murA (ECW_m3461).
6) UDP-N-acetyl-3-(1-carboxyvinyl)-D-glucosamine => UDP-N-acetylmuramate. UDP-N-acetylmuramate + NAD+ <=> UDP-N-acetyl-3-(1-carboxyvinyl)-D-glucosamine + NADH + H+ (R03191, EC 1.3.1.98). Catalysed by UDP-N-acetylmuramate dehydrogenase: murB (ECW_m4330). Alternatively: UDP-N-acetylmuramate + NADP+ <=> UDP-N-acetyl-3-(1-carboxyvinyl)-D-glucosamine + NADPH + H+ (R03192, EC 1.3.1.98). Catalysed by UDP-N-acetylmuramate dehydrogenase: murB.

[UDP-Glc biosynthesis, Glc => UDP-Glc (module M00549, complete in this genome)]
1) alpha-D-Glucose => alpha-D-Glucose 6-phosphate. ATP + alpha-D-Glucose <=> ADP + alpha-D-Glucose 6-phosphate (R01786, EC 2.7.1.2). Catalysed by glucokinase: glk (ECW_m2621).
2) alpha-D-Glucose 6-phosphate <=> D-Glucose 1-phosphate. D-Glucose 1-phosphate <=> alpha-D-Glucose 6-phosphate (R00959, EC 5.4.2.2). Catalysed by phosphoglucomutase: pgm (ECW_m0741).
3) D-Glucose 1-phosphate <=> UDP-glucose. UTP + D-Glucose 1-phosphate <=> Diphosphate + UDP-glucose (R00289, EC 2.7.7.9). Catalysed by UTP--glucose-1-phosphate uridylyltransferase: galU (ECW_m1328), galF (ECW_m2199).

[GDP-Man biosynthesis, Fru-6P => GDP-Man (module M01000, complete in this genome)]
1) D-Fructose 6-phosphate <=> D-Mannose 6-phosphate. D-Mannose 6-phosphate <=> D-Fructose 6-phosphate (R00772, EC 5.3.1.8). Catalysed by mannose-6-phosphate isomerase: manA (ECW_m1778).
2) D-Mannose 6-phosphate <=> D-Mannose 1-phosphate (R01818, EC 5.4.2.8). Catalysed by phosphomannomutase: manB (ECW_m2190), cpsG (ECW_m2205).
3) D-Mannose 1-phosphate <=> GDP-mannose. GTP + D-Mannose 1-phosphate <=> Diphosphate + GDP-mannose (R00885, EC 2.7.7.13). Catalysed by mannose-1-phosphate guanylyltransferase: cpsB (ECW_m2206), manC (ECW_m2191).

[UDP-Gal biosynthesis, Gal => UDP-Gal (module M00554, complete in this genome)]
1) alpha-D-Galactose => alpha-D-Galactose 1-phosphate. ATP + alpha-D-Galactose <=> ADP + alpha-D-Galactose 1-phosphate (R01092, EC 2.7.1.6). Catalysed by galactokinase: galK (ECW_m0812).
2) alpha-D-Galactose 1-phosphate <=> UDP-alpha-D-galactose. UDP-glucose + alpha-D-Galactose 1-phosphate <=> D-Glucose 1-phosphate + UDP-alpha-D-galactose (R00955, EC 2.7.7.12). Catalysed by UDPglucose--hexose-1-phosphate uridylyltransferase: galT (ECW_m0813).

[Further reactions]
1,6-Anhydro-N-acetyl-beta-muramate => N-Acetylmuramic acid 6-phosphate. ATP + 1,6-Anhydro-N-acetyl-beta-muramate + H2O <=> ADP + N-Acetylmuramic acid 6-phosphate (R12755, EC 2.7.1.170). Catalysed by anhydro-N-acetylmuramic acid kinase: anmK (ECW_m1808).
UDP-glucose => UDP-glucuronate. UDP-glucose + H2O + 2 NAD+ <=> UDP-glucuronate + 2 NADH + 2 H+ (R00286, EC 1.1.1.22). Catalysed by UDPglucose 6-dehydrogenase: ugd (ECW_m2188).
N-Acetyl-D-glucosamine => N-Acetyl-D-glucosamine 6-phosphate. ATP + N-Acetyl-D-glucosamine <=> ADP + N-Acetyl-D-glucosamine 6-phosphate (R01201, EC 2.7.1.59). Catalysed by N-acetylglucosamine kinase: nagK (ECW_m1227).
UDP-glucose <=> UDP-alpha-D-galactose (R00291, EC 5.1.3.2). Catalysed by UDP-glucose 4-epimerase: galE (ECW_m0814), ECW_m2193.
D-Glucosamine 6-phosphate => D-Fructose 6-phosphate. D-Glucosamine 6-phosphate + H2O <=> D-Fructose 6-phosphate + Ammonia (R00765, EC 3.5.99.6). Catalysed by glucosamine-6-phosphate deaminase: nagB (ECW_m0729).
UDP-N-acetyl-alpha-D-glucosamine <=> UDP-N-acetyl-D-mannosamine (R00420, EC 5.1.3.14). Catalysed by UDP-N-acetylglucosamine 2-epimerase (non-hydrolysing): rffE (ECW_m4084).
N-Acetyl-D-mannosamine => N-Acetyl-D-mannosamine 6-phosphate. ATP + N-Acetyl-D-mannosamine <=> ADP + N-Acetyl-D-mannosamine 6-phosphate (R02705, EC 2.7.1.60). Catalysed by N-acylmannosamine kinase: nanK (ECW_m3489).
N-Acetyl-D-mannosamine 6-phosphate <=> N-Acetyl-D-glucosamine 6-phosphate. N-Acetyl-D-glucosamine 6-phosphate <=> N-Acetyl-D-mannosamine 6-phosphate (R02087, EC 5.1.3.9). Catalysed by N-acylglucosamine-6-phosphate 2-epimerase: nanE (ECW_m3490).
N-Acetyl-D-glucosamine 6-phosphate => D-Glucosamine 6-phosphate. N-Acetyl-D-glucosamine 6-phosphate + H2O <=> D-Glucosamine 6-phosphate + Acetate (R02059, EC 3.5.1.25). Catalysed by N-acetylglucosamine-6-phosphate deacetylase: nagA (ECW_m0728).
N-Acetyl-D-glucosamine => N-Acetyl-D-glucosamine 6-phosphate. Protein N(pi)-phospho-L-histidine + N-Acetyl-D-glucosamine <=> Protein histidine + N-Acetyl-D-glucosamine 6-phosphate (R05199, EC 2.7.1.193). Catalysed by sugar PTS system EIIA component: crr (ECW_m2646); N-acetylglucosamine PTS system EIICBA or EIICB component: nagE (ECW_m0730).
Chitobiose => N-Acetyl-D-glucosamine. Chitobiose + H2O <=> 2 N-Acetyl-D-glucosamine (R00022, EC 3.2.1.52). Catalysed by beta-N-acetylhexosaminidase: nagZ (ECW_m1215).
N-Acetylmuramic acid 6-phosphate <=> N-Acetyl-D-glucosamine 6-phosphate. (R)-Lactate + N-Acetyl-D-glucosamine 6-phosphate <=> N-Acetylmuramic acid 6-phosphate + H2O (R08555, EC 4.2.1.126). Catalysed by N-acetylmuramic acid 6-phosphate etherase: murQ (ECW_m2656).
N-Acetylmuramate => N-Acetylmuramic acid 6-phosphate. N-Acetylmuramate + Protein N(pi)-phospho-L-histidine <=> N-Acetylmuramic acid 6-phosphate + Protein histidine (R08559, EC 2.7.1.192). Catalysed by sugar PTS system EIIA component: crr; N-acetylmuramic acid PTS system EIICB component: murP (ECW_m2657).
alpha-D-Glucose 6-phosphate <=> beta-D-Fructose 6-phosphate (R02740, EC 5.3.1.9). Catalysed by glucose-6-phosphate isomerase: pgi (ECW_m4388).
alpha-D-Glucose 6-phosphate <=> D-Fructose 6-phosphate (R13199, EC 5.3.1.9). Catalysed by glucose-6-phosphate isomerase: pgi.
D-Glucose 1-phosphate <=> ADP-glucose. ATP + D-Glucose 1-phosphate <=> Diphosphate + ADP-glucose (R00948, EC 2.7.7.27). Catalysed by glucose-1-phosphate adenylyltransferase: glgC (ECW_m3690).
D-Mannose => D-Mannose 6-phosphate. Protein N(pi)-phospho-L-histidine + D-Mannose <=> Protein histidine + D-Mannose 6-phosphate (R02630, EC 2.7.1.191). Catalysed by mannose PTS system EIIAB component: manX (ECW_m1987); mannose PTS system EIIC component: manY (ECW_m1988); mannose PTS system EIID component: manZ (ECW_m1989).
GDP-L-fucose <=> GDP-4-dehydro-6-deoxy-D-mannose. GDP-L-fucose + NADP+ <=> GDP-4-dehydro-6-deoxy-D-mannose + NADPH + H+ (R05692, EC 1.1.1.271). Catalysed by GDP-L-fucose synthase: fcl (ECW_m2209).
D-Fructose => D-Fructose 6-phosphate. ATP + D-Fructose <=> ADP + D-Fructose 6-phosphate (R00760, EC 2.7.1.4). Catalysed by fructokinase: mak (ECW_m0464), cscK (ECW_m2595).
D-Glucose => alpha-D-Glucose 6-phosphate. Protein N(pi)-phospho-L-histidine + D-Glucose <=> Protein histidine + alpha-D-Glucose 6-phosphate (R02738, EC 2.7.1.199). Catalysed by sugar PTS system EIIA component: crr; glucose PTS system EIICB or EIICBA component: ptsG (ECW_m1209); maltose/glucose PTS system EIICB component: malX (ECW_m1787).

[Other genes on the map]
nanA (ECW_m3492): N-acetylneuraminate lyase [K01639; EC 4.1.3.3]
rffD (ECW_m4085): UDP-N-acetyl-D-mannosaminuronic acid dehydrogenase [K02472; EC 1.1.1.336]
arnA (ECW_m2446): fused UDP-L-Ara4N formyltransferase/UDP-GlcA C-4'-decarboxylase [K10011; EC 2.1.2.13, 1.1.1.305]
arnB (ECW_m2444): uridine 5'-(beta-1-threo-pentapyranosyl-4-ulose diphosphate) aminotransferase, PLP-dependent [K07806; EC 2.6.1.87]
arnC (ECW_m2445): undecaprenyl phosphate-L-Ara4FN transferase [K10012; EC 2.4.2.53]
arnD (ECW_m2447): UDP-L-AraFN Deformylase [K13014; EC 3.5.1.-]
gmd (ECW_m2210): GDP-D-mannose dehydratase [K01711; EC 4.2.1.47]

[Compounds on the reference map, across all species]
UDP-glucose; D-Glucose; UDP-N-acetyl-alpha-D-glucosamine; UDP-alpha-D-galactose; D-Fructose 6-phosphate; D-Fructose; GDP-mannose; D-Glucose 1-phosphate; CMP-N-acetylneuraminate; N-Acetyl-D-glucosamine; D-Mannose; UDP-glucuronate; D-Xylose; UDP-D-xylose; D-Glucuronate; UDP-N-acetyl-D-galactosamine; D-Arabinose; L-Arabinose; alpha-D-Glucose; N-Acetylneuraminate; D-Mannose 6-phosphate; GDP-L-fucose; D-Glucosamine; D-Galacturonate; D-Glucosamine 6-phosphate; N-Acetyl-D-glucosamine 6-phosphate; GDP-glucose; alpha-D-Galactose 1-phosphate; Chitin; ADP-glucose; CDP-glucose; UDP-D-galacturonate; D-Mannose 1-phosphate; N-Acetyl-D-mannosamine; alpha-D-Glucose 6-phosphate; Pectin; Chitosan; UDP-L-arabinose; GDP-D-mannuronate; alpha-D-Galactose; Ferricytochrome b5; Ferrocytochrome b5; L-Fucose; UDP-N-acetylmuramate; N-Acetyl-D-galactosamine; UDP-N-acetyl-D-mannosamine; CDP-4-dehydro-6-deoxy-D-glucose; GDP-4-dehydro-6-deoxy-D-mannose; UDP-apiose; Chitobiose; CDP-abequose; UDP-L-rhamnose; GDP-L-galactose; 1,4-beta-D-Xylan; Arabinan; N-Acetylmuramate; GDP-6-deoxy-D-talose; L-Fucose 1-phosphate; GDP-6-deoxy-D-mannose; N-Glycoloyl-neuraminate; CDP-3,6-dideoxy-D-glucose; CDP-3,6-dideoxy-D-mannose; CMP-N-glycoloylneuraminate; UDP-alpha-D-galactofuranose; beta-L-Arabinose 1-phosphate; 1-Phospho-alpha-D-galacturonate; UDP-4-dehydro-6-deoxy-D-glucose; N-Acetyl-D-mannosamine 6-phosphate; CDP-4-dehydro-3,6-dideoxy-D-glucose; N-Acetyl-alpha-D-glucosamine 1-phosphate; UDP-N-acetyl-2-amino-2-deoxy-D-glucuronate; UDP-2-acetamido-4-dehydro-2,6-dideoxyglucose; UDP-2-acetamido-4-amino-2,4,6-trideoxy-alpha-D-glucose; UDP-N-acetyl-3-(1-carboxyvinyl)-D-glucosamine; D-Glucuronate 1-phosphate; D-Glucosaminide; alpha-D-Glucosamine 1-phosphate; UDP-N-acetyl-D-mannosaminouronate; N-Acetylneuraminate 9-phosphate; D-Galactosamine 6-phosphate; UDP-6-sulfoquinovose; UDP-N-acetyl-D-galactosaminuronic acid; GDP-L-gulose; UDP-L-Ara4N; UDP-L-Ara4FN; UDP-L-Ara4O; Undecaprenyl phosphate alpha-L-Ara4FN; Undecaprenyl phosphate alpha-L-Ara4N; alpha-D-Arabinopyranose 1-phosphate; N-Acetylmuramic acid 6-phosphate; GDP-D-arabinopyranose; CDP-4-dehydro-3,6-dideoxy-D-glucose epimer; CDP-ascarylose; UDP-4-keto-rhamnose; N-Acetyl-alpha-D-galactosamine 1-phosphate; UDP-L-arabinofuranose; UDP-2,3-diacetamido-2,3-dideoxy-alpha-D-glucuronate; UDP-2,3-diacetamido-2,3-dideoxy-alpha-D-mannuronate; 1,6-Anhydro-N-acetyl-beta-muramate; UDP-2-acetamido-2,6-dideoxy-beta-L-arabino-hexos-4-ulose; UDP-4-amino-4,6-dideoxy-N-acetyl-beta-L-altrosamine; UDP-2,4-bis(acetamido)-2,4,6-trideoxy-beta-L-altropyranose; 2,4-Bis(acetamido)-2,4,6-trideoxy-beta-L-altropyranose; Pseudaminic acid; CMP-pseudaminic acid; UDP-N,N'-diacetylbacillosamine; UDP-2-acetamido-3-amino-2,3-dideoxy-alpha-D-glucuronate; UDP-2-acetamido-2-deoxy-alpha-D-ribo-hex-3-uluronate; N,N'-Diacetyllegionaminate; CMP-N,N'-diacetyllegionaminate; 2,4-Diacetamido-2,4,6-trideoxy-D-mannopyranose; GDP-4-amino-4,6-dideoxy-alpha-D-mannose; GDP-4-acetamido-4,6-dideoxy-alpha-D-mannose; 3-Deoxy-D-glycero-D-galacto-non-2-ulopyranosonate; N-Acetylmuramic acid alpha-1-phosphate; 3-Deoxy-D-glycero-D-galacto-non-2-ulopyranosonate 9-phosphate; CMP-3-deoxy-D-glycero-D-galacto-non-2-ulopyranosonate; alpha-D-Galactosamine 1-phosphate

[Modules complete in this genome]
UDP-Glc biosynthesis, Glc => UDP-Glc (M00549)
UDP-Gal biosynthesis, Gal => UDP-Gal (M00554)
UDP-GlcNAc biosynthesis, prokaryotes, Fru-6P => UDP-GlcNAc (M00909)
UDP-MurNAc biosynthesis, Fru-6P => UDP-MurNAc (M00995)
GDP-Man biosynthesis, Fru-6P => GDP-Man (M01000)

[Related pathways]
Glycolysis / Gluconeogenesis; Pentose and glucuronate interconversions; Fructose and mannose metabolism; Galactose metabolism; Ascorbate and aldarate metabolism; Starch and sucrose metabolism; Polyketide sugar unit biosynthesis; Acarbose and validamycin biosynthesis; Lipopolysaccharide biosynthesis; Peptidoglycan biosynthesis
